Glycine, serine and threonine metabolism in [Ruminococcaceae] bacterium CIM:MAG 1403 (metagenomic species pangenome msp_0521)
Subsystem of Gut microbiome atlas model msp_0521, a genome-scale metabolic model of [Ruminococcaceae] bacterium CIM:MAG 1403 (metagenomic species pangenome msp_0521). It holds 17 reactions.
The model file names no subsystems; reactions are grouped by the subsystem or pathway that their identifiers have in BiGG, VMH, KEGG or MetaCyc, so a group may be only a fragment of its pathway.

1. ATP:L-aspartate 4-phosphotransferase, EC 2.7.2.4
   ATP + L-Aspartate + H+ <-> ADP + 4-Phospho-L-aspartate  (cytosol)

2. L-Aspartate-4-semialdehyde:NADP+ oxidoreductase (phosphorylating), EC 1.2.1.11
   NADP + Phosphate + L-Aspartate4-semialdehyde <-> NADPH + 4-Phospho-L-aspartate  (cytosol)

3. L-O-Phosphoserine phosphohydrolase, EC 3.1.3.3
   H2O + phosphoserine -> Phosphate + L-Serine + H+  (cytosol)

4. L-serine ammonia-lyase, EC 4.2.1.13, 4.3.1.15, 4.3.1.17, 4.3.1.19
   L-Serine -> NH3 + Pyruvate  (cytosol)

5. 5,10-Methylenetetrahydrofolate:glycine hydroxymethyltransferase, EC 2.1.2.1
   H2O + Glycine + 5-10-Methylenetetrahydrofolate <-> L-Serine + Tetrahydrofolate  (cytosol)

6. L-Serine hydro-lyase (adding indoleglycerol-phosphate), EC 4.2.1.20
   L-Serine + Indoleglycerol phosphate -> H2O + L-Tryptophan + Glyceraldehyde3-phosphate  (cytosol)

7. L-Serine hydro-lyase (adding homocysteine), EC 4.2.1.22
   L-Serine + H2S -> H2O + L-Cysteine  (cytosol)

8. L-Cystathionine Lysteine-lyase (deaminating), EC 4.4.1.1
   H2O + Cystathionine <-> NH3 + L-Cysteine + 2-Oxobutyrate  (cytosol)

9. CDPdiacylglycerol:L-serine 3-O-phosphatidyltransferase, EC 2.7.8.8
   L-Serine + CDP-diacylglycerol -> CMP + H+ + ps_BS  (cytosol)

10. Sarcosine:oxygen oxidoreductase (demethylating), EC 1.5.3.1
   H2O + O2 + Sarcosine -> H2O2 + Glycine + Formaldehyde  (cytosol)

11. Glycine:2-oxoglutarate aminotransferase, EC 2.6.1.4
   2-Oxoglutarate + Glycine <-> L-Glutamate + Glyoxalate  (cytosol)

12. 3-Phosphoserine:2-oxoglutarate aminotransferase, EC 2.6.1.52
   2-Oxoglutarate + phosphoserine <-> L-Glutamate + 3-Phosphonooxypyruvate  (cytosol)

13. 3-Phospho-D-glycerate:NAD+ 2-oxidoreductase, EC 1.1.1.95
   NADH + H+ + 3-Phosphonooxypyruvate -> NAD + 3-Phosphoglycerate  (cytosol)

14. L-Homoserine:NAD+ oxidoreductase, EC 1.1.1.3
   NADH + H+ + L-Aspartate4-semialdehyde -> NAD + L-Homoserine  (cytosol)

15. ATP:L-homoserine O-phosphotransferase, EC 2.7.1.39
   ATP + L-Homoserine -> ADP + O-Phospho-L-homoserine  (cytosol)

16. O-Phospho-L-homoserine phospho-lyase (adding water), EC 4.2.3.1, 4.2.99.2
   H2O + O-Phospho-L-homoserine -> Phosphate + H+ + L-Threonine  (cytosol)

17. L-Homoserine:NADP+ oxidoreductase, EC 1.1.1.3
   NADPH + H+ + L-Aspartate4-semialdehyde -> NADP + L-Homoserine  (cytosol)